AGORA2 Escherichia coli O104 H4 str Ec11 4987: Nucleotide salvage pathway
Organism: Escherichia coli O104 H4 str Ec11 4987
4 reactions and 6 genes.

1. Adenine Phosphoribosyltransferase (ADPT), EC 2.4.2.7, 2.4.2.8
   Adenine + 5-Phospho-alpha-D-ribose 1-diphosphate → AMP + Diphosphate  (cytosol)
   Genes: BAE69_RS19290 or WP_000127356.1

2. Guanine Phosphoribosyltransferase (GUAPRT), EC 2.4.2.22, 2.4.2.7, 2.4.2.8
   Guanine + 5-Phospho-alpha-D-ribose 1-diphosphate → GMP + Diphosphate  (cytosol)
   Genes: BAE69_RS17455 or BAE69_RS18135

3. Hypoxanthine Phosphoribosyltransferase (Hypoxanthine) (HXPRT), EC 2.4.2.8
   Hypoxanthine + 5-Phospho-alpha-D-ribose 1-diphosphate → IMP + Diphosphate  (cytosol)
   Genes: BAE69_RS17455

4. uracil phosphoribosyltransferase (UPPRT), EC 2.4.2.9
   5-Phospho-alpha-D-ribose 1-diphosphate + uracil → Diphosphate + UMP  (cytosol)
   Genes: unknown gene and (WP_001386982.1 or BAE69_RS05760)